658655.0 (lanl/friendlyNets): Exchange and demand reactions
Organism: Lachnospiraceae bacterium 1_4_56FAA
106 reactions.

Boundary reactions, extracellular space, both ways: H+; Fumarate; Succinate; Pb; L-alanylglycine; ala-L-Thr-L; ala-L-glu-L; Salicin; L-Proline; Na+; Cd2+; Cbl; GLUM; D-Fructose; L-Glutamate; Cu2+; L-Leucine; D-Mannitol; chromate; Cys-Gly; (R)-3-Hydroxybutanoate; NH3; Ni2+; Maltose; K+; Gly-Met; Phosphate; ala-L-asp-L; Sucrose; L-Isoleucine; Melibiose; Dulcose; Gly-Phe; Spermidine; Carnitine; Xylose; L-Aspartate; N-Acetyl-D-glucosamine; L-Alanine; Butyro-betaine; Gly-Cys; Ursin; Putrescine; XAN; Gly-Gln; Allantoin; Riboflavin; L-Arabinose; Amylotriose; Sorbitol; D-Alanine; Cytosine; Glycine; D-Mannose; Thiamin; Fe2+; BET; Formate; Gly-Tyr; Co2+; ARSENOBETAINE; Hg2+; Ala-Leu; gly-asp-L; D-Glucose; TRHL; crotonobetaine; gly-pro-L; Maltohexaose; Gly-Leu; BIOT; Vitamin B12; Choline; gly-glu-L; L-Valine; Ala-Gln; Uracil; met-L-ala-L; gly-asn-L; Ala-His; CELB; Ciliatine; Calomide; Ala-Ala; Cl-; Oxalate; H2O; Mg; fe3; O2; CO2.
Boundary reactions, cytosol, leaves the system: Biomass; glycogen(n-1); S-Adenosyl-4-methylthio-2-oxobutanoate.
Boundary reactions, extracellular space, enters the system: NADP; Mn2+; Folate; dATP; AMP; Zn2+; Ca2+; CoA; 8-Amino-7-oxononanoate; Heme; 1,2-Diacyl-sn-glycerol dioctadecanoyl.
Boundary reactions, extracellular space, leaves the system: 7-8-Diaminononanoate.